Alanine, aspartate and glutamate metabolism - Pseudomonas sp. Lz4W
KEGG pathway pslz00250
Organism: Pseudomonas sp. Lz4W (Prokaryotes > Bacteria > other Gammaproteobacteria > Pseudomonas)
Genes are placed on KEGG's reference pathway by orthology. The organism may not use every step.
Only part of this genome's gene assignments is listed here.
Class: Metabolism > Amino acid metabolism

[Reactions]
  (S)-1-Pyrroline-5-carboxylate <=> L-Glutamate. (S)-1-Pyrroline-5-carboxylate + NAD+ + 2 H2O <=> L-Glutamate + NADH + H+ (R00707, EC 1.2.1.88). Catalysed by RHH-type transcriptional regulator, proline utilization regulon repressor / proline dehydrogenase / delta 1-pyrroline-5-carboxylate dehydrogenase: putA (B195_020635).
  (S)-1-Pyrroline-5-carboxylate <=> L-Glutamate. (S)-1-Pyrroline-5-carboxylate + NADP+ + 2 H2O <=> L-Glutamate + NADPH + H+ (R00708, EC 1.2.1.88). Catalysed by RHH-type transcriptional regulator, proline utilization regulon repressor / proline dehydrogenase / delta 1-pyrroline-5-carboxylate dehydrogenase: putA.
  L-Aspartate => N-(L-Arginino)succinate. ATP + L-Citrulline + L-Aspartate <=> AMP + Diphosphate + N-(L-Arginino)succinate (R01954, EC 6.3.4.5). Catalysed by argininosuccinate synthase: B195_004930.
